AGORA 1.03 Butyricicoccus pullicaecorum 1.2: genome-scale metabolic model of Butyricicoccus pullicaecorum 1.2
AGORA reconstructs the metabolism of human gut microbes semi-automatically (Magnusdottir et al. 2017, PMID 27893703).

The model has 1244 reactions, 1104 metabolites and 744 genes. Metabolites by compartment: cytosol 967, extracellular space 137.

Subsystems (reactions, genes):
- Glycerophospholipid metabolism: 162, 18
- Transport, extracellular: 153, 104
- Exchange/demand reaction: 147, 118
- Fatty acid synthesis: 121, 11
- Nucleotide interconversion: 61, 35
- Cell wall biosynthesis: 52, 19
- Vitamin B12 metabolism: 32, 29
- Glycolysis/gluconeogenesis: 28, 45
- Valine, leucine, and isoleucine metabolism: 25, 17
- Folate metabolism: 20, 10
- Arginine and proline metabolism: 19, 28
- Pentose phosphate pathway: 19, 20
- Methionine and cysteine metabolism: 18, 20
- Peptide metabolism: 18, 5
- Starch and sucrose metabolism: 16, 18
- Glycine, serine, alanine, and threonine metabolism: 16, 22
- Pyruvate metabolism: 15, 19
- Citric acid cycle: 14, 11
- Pyrimidine synthesis: 14, 18
- Pyrimidine catabolism: 14, 8
- NAD metabolism: 14, 11
- Vitamin B2 metabolism: 13, 11
- Histidine metabolism: 12, 14
- CoA synthesis: 11, 10
- Purine catabolism: 11, 12
- Purine synthesis: 11, 9
- Phenylalanine metabolism: 11, 14
- Terpenoid backbone biosynthesis: 11, 7
- Aminosugar metabolism: 10, 12
- Inositol phosphate metabolism: 9, 9
- Vitamin B6 metabolism: 9, 9
- Pentose and glucuronate interconversions: 9, 10
- Lysine metabolism: 8, 7
- Propanoate metabolism: 8, 8
- Butanoate metabolism: 8, 5
- Fatty acid oxidation: 8, 6
- Alanine and aspartate metabolism: 8, 10
- Urea cycle: 7, 7
- Glutamate metabolism: 7, 15
- Thiamine metabolism: 7, 9
- Biotin metabolism: 6, 8
- Fructose and mannose metabolism: 6, 5
- Plant polysaccharide degradation: 6, 6
- Tyrosine metabolism: 5, 7
- Tryptophan metabolism: 5, 3
- Heme synthesis: 5, 5
- Ubiquinone and other terpenoid-quinone biosynthesis: 5, 0
- Galactose metabolism: 5, 4
- Glyoxylate and dicarboxylate metabolism: 5, 10
- Reactions with no subsystem: 4, 17
- Glutathione metabolism: 3, 6
- Cholesterol metabolism: 3, 2
- Sulfur metabolism: 3, 8
- Nucleotide salvage pathway: 3, 3
- beta-Alanine metabolism: 2, 2
- tRNA Charging: 2, 2
- Miscellaneous: 2, 0
- Lipopolysaccharide biosynthesis: 2, 2
- Unassigned: 2, 2
- Benzoate degradation: 1, 2
- Nucleotide sugar metabolism: 1, 1
- Tetrahydrobiopterin metabolism: 1, 1
- Taurine and hypotaurine metabolism: 1, 1
- Squalene and cholesterol synthesis: 1, 1
- O-Glycan degradation: 1, 1
- Nitrogen metabolism: 1, 1
- Aminophosphonate metabolism: 1, 1
- Oxidative phosphorylation: 1, 2
- Vitamin A metabolism: 1, 4
- Carbon fixation in photosynthetic organisms: 1, 1
- Naphthalene degradation: 1, 1
- ROS detoxification: 1, 2
- Bile acid synthesis: 1, 4

Biomass reaction biomass219: 0.0079397 10-Formyltetrahydrofolate + 0.0079397 2-Demethylmenaquinone 8 + 0.0079397 5-Methyltetrahydrofolate + 0.0079397 acyl carrier protein + 0.0018061 Peptidoglycan polymer (n subunits) + 0.0079397 Adenosylcobalamin + 0.0018061 Anteisoheptadecanoyllipoteichoic acid (n=24), linked, unsubstituted + 0.0018061 Anteisoheptadecanoyllipoteichoic acid (n=24), linked, N-acetyl-D-glucosamine + 0.0018061 Anteisoheptadecanoyllipoteichoic acid (n=24), linked, D-alanine substituted + 0.0018061 Anteisoheptadecanoyllipoteichoic acid (n=24), linked, glucose substituted + 0.26756 L-alanine + 0.0079397 S-Adenosyl-L-methionine + 0.1934 L-argininium(1+) + 0.14833 L-asparagine + 0.14833 L-aspartate(1-) + 41.2914 ATP + 0.0079397 calcium(2+) + 0.0079397 Chloride + 0.0085871 cardiolipin (tetraoctadecanoyl, n-C18:0) + 0.0085871 cardiolipin (14-methyl-hexadecanoyl, anteiso-C17) + 0.0085871 cardiolipin (15-methyl-hexadecanoyl, iso-C17) + 0.0079397 Coenzyme A + 0.0079397 Co2+ + 0.026124 CTP + 0.0079397 Cu2+ + 0.056954 L-cysteine + 0.012339 dATP + 0.014533 dCTP + 0.014533 dGTP + DNA replication + 0.012339 dTTP + 0.0079397 Flavin adenine dinucleotide oxidized + 0.0079397 Fe2+ + 0.0079397 Fe3+ + 0.26101 L-glutamine + 0.26101 L-glutamate(1-) + 0.40933 Glycine + 0.0018061 glycerol teichoic acid (n=45), linked, unsubstituted + 0.0018061 glycerol teichoic acid (n=45), linked, D-ala substituted + 0.0018061 glycerol teichoic acid (n=45), linked, glucose substituted + 0.0079397 Reduced glutathione + 0.042403 GTP + 41.257 proton + 0.081948 L-histidine + 0.0018061 Isoheptadecanoyllipoteichoic acid (n=24), linked, unsubstituted + 0.0018061 Isoheptadecanoyllipoteichoic acid (n=24), linked, N-acetyl-D-glucosamine + 0.0018061 Isoheptadecanoyllipoteichoic acid (n=24), linked, D-alanine substituted + 0.0018061 Isoheptadecanoyllipoteichoic acid (n=24), linked, glucose substituted + 0.27043 L-isoleucine + 0.0079397 potassium + 0.34746 L-leucine + 0.3237 L-lysinium(1+) + 0.1135 L-methionine + 0.0079397 magnesium + 0.0079397 Mn2+ + 0.0079397 Menaquinone 8 + 0.0079397 Nicotinamide adenine dinucleotide + 0.0079397 Nicotinamide adenine dinucleotide phosphate + 0.0085871 phosphatidylethanolamine (dioctadecanoyl, n-C18:0) + 0.0085871 Phosphatidylethanolamine (14-methyl-hexadecanoyl, anteiso-C17) + 0.0085871 Phosphatidylethanolamine (15-methyl-hexadecanoyl, iso-C17) + 0.0085871 Phosphatidylglycerol (dioctadecanoyl, n-C18:0) + 0.0085871 Phosphatidylglycerol (14-methyl-hexadecanoyl, anteiso-C17) + 0.0085871 Phosphatidylglycerol (15-methyl-hexadecanoyl, iso-C17) + 0.17619 L-phenylalanine + 0.0079397 Protoheme + 0.16103 L-proline + Protein biosynthesis + 0.0079397 Putrescine + 0.0079397 Pyridoxal 5-phosphate + 0.0079397 Ubiquinone-8 + 0.0079397 Riboflavin + RNA transcription + 0.21675 L-serine + 0.0079397 Siroheme + 0.0079397 sulfate + 0.0079397 Spermidine + 0.0018061 Stearoyllipoteichoic acid (n=24), linked, unsubstituted + 0.0018061 Stearoyllipoteichoic acid (n=24), linked, N-acetyl-D-glucosamine + 0.0018061 Stearoyllipoteichoic acid (n=24), linked, D-alanine substituted + 0.0018061 Stearoyllipoteichoic acid (n=24), linked, glucose substituted + 0.0018061 minor teichoic acid (acetylgalactosamine glucose phosphate, n=30) + 0.0079397 5,6,7,8-Tetrahydrofolate + 0.0079397 Thiamine diphosphate + 0.18684 L-threonine + 0.054496 L-tryptophan + 0.11104 L-tyrosine + 0.0018061 Undecaprenyl diphosphate + 0.028225 UTP + 0.30772 L-valine + 0.0079397 Zinc => 0.0072242 Peptidoglycan polymer (n-1 subunits) + 41.257 ADP + 0.0079397 apoprotein + Produced biomass + 0.0079397 Cobinamide + 0.0079397 5,6-Dimethylbenzimidazole + 45.354 Water + 41.2491 hydrogenphosphate + 0.18489 Diphosphate